One subsystem of AGORA2 Staphylococcus aureus M1322, a genome-scale metabolic model of Staphylococcus aureus M1322, version 2.01: 10 reactions and 8 genes.

1. NAD Kinase, EC 2.7.1.23
   ATP + Nicotinamide adenine dinucleotide -> ADP + proton + Nicotinamide adenine dinucleotide phosphate  (cytosol)
   Genes: U7U_RS04440
   Rhea 18632; KEGG R00104; MetaNetX MNXR101882

2. NAD kinase (dTTP), EC 2.7.1.23
   dTTP + Nicotinamide adenine dinucleotide -> dTDP + proton + Nicotinamide adenine dinucleotide phosphate  (cytosol)
   Genes: U7U_RS04440
   MetaNetX MNXR94325

3. Purine-Nucleoside Phosphorylase, EC 2.4.2.-, 2.4.2.1
   hydrogenphosphate + N-Ribosylnicotinamide <-> proton + Nicotinamide + alpha-D-Ribose 1-phosphate  (cytosol)
   Genes: U7U_RS10235 or U7U_RS13685
   KEGG R02294; MetaNetX MNXR103048

4. nicotinamidase, EC 3.5.1.19
   Water + Nicotinamide -> Nicotinate + Ammonium  (cytosol)
   Genes: U7U_RS09225
   MetaNetX MNXR83458

5. NAPRTase, EC 2.4.2.11
   proton + Nicotinate + 5-Phospho-alpha-D-ribose 1-diphosphate -> Nicotinate D-ribonucleotide + Diphosphate  (cytosol)
   Genes: U7U_RS09200
   MetaNetX MNXR101910

6. Nicotinate-Nucleotide Adenylyltransferase, EC 2.7.7.1, 2.7.7.18
   ATP + proton + Nicotinate D-ribonucleotide -> Deamino-NAD+ + Diphosphate  (cytosol)
   Genes: 1158488.3.706_4.peg
   Rhea 22863; KEGG R03005; MetaNetX MNXR101978

7. NAD synthase (nh3), EC 6.3.1.5, 6.3.5.1
   ATP + Deamino-NAD+ + Ammonium -> AMP + proton + Nicotinamide adenine dinucleotide + Diphosphate  (cytosol)
   Genes: 1158488.3.1021.peg
   Rhea 21191; KEGG R00189; MetaNetX MNXR101897

8. Nicotinate-nucleotide dimethylbenzimidazole phosphoribosyltransferase, EC 2.4.2.21
   5,6-Dimethylbenzimidazole + Nicotinate D-ribonucleotide -> N1-(5-Phospho-alpha-D-ribosyl)-5,6-dimethylbenzimidazole + proton + Nicotinate  (cytosol)
   MetaNetX MNXR3837

9. nucleotide phosphatase, EC 2.4.2.1
   proton + Nicotinate + alpha-D-Ribose 1-phosphate <-> Nicotinate D-ribonucleoside + hydrogenphosphate  (cytosol)
   Genes: U7U_RS10235 or U7U_RS13685
   MetaNetX MNXR3856

10. Nicotinate D-Ribonucleotide Phosphohydrolase, EC 3.1.3.-, 3.1.3.5
   Water + Nicotinate D-ribonucleotide -> Nicotinate D-ribonucleoside + hydrogenphosphate  (cytosol)
   Genes: U7U_RS13175
   Rhea 30938; KEGG R03346; MetaNetX MNXR102027

Genes: U7U_RS04440, 1158488.3.1021.peg, U7U_RS09200, U7U_RS09225, 1158488.3.706_4.peg, U7U_RS10235, U7U_RS13685, U7U_RS13175

Subsystem: NAD metabolism